A KEGG organism pathway
Organism: Paenibacillus sp. RUD330 (Prokaryotes > Bacteria > Bacilli > Paenibacillus)
Derived from the reference map by orthology, which does not show that the pathway is active here.
Only part of this genome's gene assignments is listed here.

Interactions and regulation (reference wiring, genes placed by orthology):
- Key: -> activation, -| inhibition, => induced expression, =| repressed expression, --- binding, -+- dissociation, ..> indirect effect, -/- lost interaction, ... state change.
- beta-Lactam antibiotics -> CIC07_19370 [oppB] (indirect effect)

Genes:
- CIC07_19370: ABC transporter permease [K15581]

This pathway is beta-Lactam resistance - Paenibacillus sp. RUD330.
KEGG pathway prud01501
Class: Human Diseases > Drug resistance: antimicrobial

The beta-lactam antibiotics are the most widely used group of antibiotics, which exert their effect by interfering with the structural crosslinking of peptidoglycans in bacterial cell walls. Over the past decades, a rapid increase in the number of beta-lactam-resistant clinical isolates is observed. Bacterial resistance to beta-lactam antibiotics can be achieved by any of the following strategies: producing inactivating enzymes called beta-lactamases, altering the beta-lactam targets of penicillin-binding proteins (PBPs), reducing transport of beta-lactams into the periplasmic space via changes in porins, and using the mechanisms for exclusion of beta-lactams by way of efflux pumps. Resistance may result from intrinsic properties of organisms, through gene mutations, and through plasmid- and transposon-specified genes.
